Inositol phosphate metabolism in Clostridium kluyveri (strain ATCC 8527 / DSM 555 / NCIMB 10680)
Subsystem of Path2Models BMID000000142017, a genome-scale metabolic model of Clostridium kluyveri (strain ATCC 8527 / DSM 555 / NCIMB 10680). It holds 2 reactions and 3 genes.
The model assigns no subsystems; reactions are grouped by the KEGG pathway of their KEGG reaction, so a group may be only a fragment of its pathway. Arrows are two-way because the pipeline did not curate directions.

1. D-glyceraldehyde-3-phosphate aldose-ketose-isomerase (MNXR5115_i), EC 5.3.1.1
   glycerone phosphate <-> D-glyceraldehyde 3-phosphate  (intracellular)
   Genes: CKL_3380 or MetaCyc_GJF1_3373_MONOMER

2. 1-Phosphatidyl-D-myo-inositol inositolphosphohydrolase (MNXR15313_i), EC 3.1.4.3, 4.6.1.13
   H2O + a 1-phosphatidyl-1D-myo-inositol <-> 1,2-diacyl-sn-glycerol + 1D-myo-inositol 1-phosphate(2-)  (intracellular)
   Genes: CKL_1485

Genes: CKL_3380, MetaCyc_GJF1_3373_MONOMER, CKL_1485